A KEGG organism pathway
Organism: Pseudoalteromonas sp. MM1 (Prokaryotes > Bacteria > other Gammaproteobacteria > Pseudoalteromonas)
Genes are placed on KEGG's reference pathway by orthology. The organism may not use every step.

[Interactions and regulation (reference wiring, genes placed by orthology)]
  PspMM1_25270 [glrK] activates PspMM1_25250 [glrR] by phosphorylation.
  PspMM1_19330 [crp] induces expression of zur.

[Genes]
  PspMM1_10620: hypothetical protein [K10911]
  hfq (PspMM1_29220): RNA-binding protein Hfq [K03666]
  trpE (PspMM1_18800): anthranilate synthase component 1 [K01657; EC 4.1.3.27]
  trpG (PspMM1_02290): anthranilate synthase component 2 [K01658; EC 4.1.3.27]
  PspMM1_18810: glutamine amidotransferase [K01658; EC 4.1.3.27]
  PspMM1_37980: phospho-2-dehydro-3-deoxyheptonate aldolase [K01626; EC 2.5.1.54]
  PspMM1_25270: two-component sensor histidine kinase [K07711; EC 2.7.13.3]
  PspMM1_25250: transcriptional regulator [K07715]
  PspMM1_03890: hypothetical protein [K02055]
  PspMM1_29110: hypothetical protein [K02055]
  PspMM1_25590: branched-chain amino acid ABC transporter substrate-binding protein [K01999]
  PspMM1_25570: branched-chain amino acid ABC transporter permease [K01997]
  PspMM1_25580: branched-chain amino acid ABC transporter permease [K01998]
  PspMM1_25550: ABC transporter ATP-binding protein [K01995]
  PspMM1_25600: ABC transporter ATP-binding protein [K01996]
  PspMM1_25560: AMP-dependent synthetase [K01897; EC 6.2.1.3]
  PspMM1_37390: long-chain-fatty-acid--CoA ligase [K01897; EC 6.2.1.3]
  PspMM1_19330: transcriptional regulator [K10914]
  zur (PspMM1_05060): transcriptional repressor [K09823]
  ribA (PspMM1_06320): GTP cyclohydrolase-2 [K01497; EC 3.5.4.25]
  PspMM1_07540: riboflavin biosynthesis protein RibD [K11752; EC 3.5.4.26, 1.1.1.193]
  cusC_1 (PspMM1_06610): hypothetical protein [K18139]
  PspMM1_26090: RND efflux system, hypothetical protein, NodT [K18139]
  oprM (PspMM1_35350): outer membrane protein OprM [K18139]
  yidC (PspMM1_32380): membrane protein insertase YidC [K03217]
  PspMM1_27910: extracellular protease [K14645; EC 3.4.21.-]
  secE (PspMM1_02470): protein translocase subunit SecE [K03073]
  secG (PspMM1_09910): preprotein translocase subunit SecG [K03075]
  secY (PspMM1_29960): protein translocase subunit SecY [K03076]
  yajC (PspMM1_28700): preprotein translocase subunit YajC [K03210]
  secA (PspMM1_02990): protein translocase subunit SecA [K03070; EC 7.4.2.8]
  PspMM1_28370: hypothetical protein [K03110]
  secB (PspMM1_28270): protein-export protein SecB [K03071]
  ffh (PspMM1_10130): signal recognition particle protein [K03106; EC 3.6.5.4]

This pathway is Quorum sensing - Pseudoalteromonas sp. MM1.
KEGG pathway psmm02024
Class: Cellular Processes > Cellular community - prokaryotes
